# De Novo Triacylglycerol Biosynthesis TG(a-25:0/22:0/a-17:0) (PW164885)

Organism: Bos taurus
Category: Metabolic
Propagated by homology from PW039973

## Summary
A triglyceride (TG, triacylglycerol, TAG, or triacylglyceride) is an ester derived from glycerol and three fatty acids. Triglycerides are the main constituents of body fat in humans and other animals, as well as vegetable fat. They are also present in the blood to enable the bidirectional transference of adipose fat and blood glucose from the liver, and are a major component of human skin oils. (Wikipedia) De novo biosynthesis of triglycerides is also known as the phosphatidic acid pathway, and it is mainly associated with the liver and adipose tissue. All membrane-localized enzymes are coloured dark green in the image. First, dihydroxyacetone phosphate (or glycerone phosphate) from glycolysis is used by the cytosolic enzyme glycerol-3-phosphate dehydrogenase [NAD(+)] to synthesize sn-glycerol 3-phosphate. Second, the mitochondrial outer membrane enzyme glycerol-3-phosphate acyltransferase esterifies an acyl-group to the sn-1 position of sn-glycerol 3-phosphate to form 1-acyl-sn-glycerol 3-phosphate (lysophosphatidic acid or LPA). The next three steps are localized to the endoplasmic reticulum membrane. The enzyme 1-acyl-sn-glycerol-3-phosphate acyltransferase converts LPA into phosphatidic acid (1,2-diacyl-sn-glycerol 3-phosphate) by esterifying an acyl-group to the sn-2 position of the glycerol backbone. Next, magnesium-dependent phosphatidate phosphatase catalyzes the conversion of phosphatidic acid into diacylglycerol. Last, the enzyme diacylglycerol O-acyltransferase synthesizes triacylglycerol from diacylglycerol and a fatty acyl-CoA.

## Proteins
Glycerol-3-phosphate dehydrogenase [NAD(+)], cytoplasmic (GPD1, Q5EA88)

## Metabolites
Anteisoheptadecanoyl-CoA; Anteisopentacosanoyl-CoA; Coenzyme A; DG(a-25:0/22:0/0:0); Dihydroxyacetone phosphate; Docosanoyl-CoA; Glycerol 3-phosphate; Hydrogen Ion; LysoPA(a-25:0/0:0); NAD; NADH; PA(a-25:0/22:0); Phosphate; TG(a-25:0/22:0/a-17:0); Water

## Reactions among these elements
1. Dihydroxyacetone phosphate + NADH => Glycerol 3-phosphate + NAD; catalysed by Glycerol-3-phosphate dehydrogenase [NAD(+)], cytoplasmic (GPD1)
2. Anteisopentacosanoyl-CoA + Glycerol 3-phosphate => Coenzyme A + LysoPA(a-25:0/0:0); catalysed by Glycerol-3-phosphate acyltransferase (GNPAT)
3. LysoPA(a-25:0/0:0) + Docosanoyl-CoA => Coenzyme A + PA(a-25:0/22:0); catalysed by 1-Acyl-sn-glycerol-3-phosphate acyltransferase
4. PA(a-25:0/22:0) + Water => DG(a-25:0/22:0/0:0) + Phosphate; catalysed by Phosphatidate phosphatase
5. DG(a-25:0/22:0/0:0) + Anteisoheptadecanoyl-CoA => TG(a-25:0/22:0/a-17:0) + Coenzyme A; catalysed by Diacylglycerol O-acyltransferase